Cardiolipin Biosynthesis CL(i-14:0/15:0/21:0/i-22:0) (SMP0312215, PW317873)

Organism: Mus musculus
Category: Metabolite Pathway / Metabolic
Propagated by homology from PW234823

Summary:
Cardiolipin (CL) is an important component of the inner mitochondrial membrane where it constitutes about 20% of the total lipid composition. It is essential for the optimal function of numerous enzymes that are involved in mitochondrial energy metabolism (Wikipedia). Cardiolipin biosynthesis occurs mainly in the mitochondria, but there also exists an alternative synthesis route for CDP-diacylglycerol that takes place in the endoplasmic reticulum. This second route may supplement this pathway. All membrane-localized enzymes are coloured dark green in the image. First, dihydroxyacetone phosphate (or glycerone phosphate) from glycolysis is used by the cytosolic enzyme glycerol-3-phosphate dehydrogenase [NAD(+)] to synthesize sn-glycerol 3-phosphate. Second, the mitochondrial outer membrane enzyme glycerol-3-phosphate acyltransferase esterifies an acyl-group to the sn-1 position of sn-glycerol 3-phosphate to form 1-acyl-sn-glycerol 3-phosphate (lysophosphatidic acid or LPA). Third, the enzyme 1-acyl-sn-glycerol-3-phosphate acyltransferase converts LPA into phosphatidic acid (PA or 1,2-diacyl-sn-glycerol 3-phosphate) by esterifying an acyl-group to the sn-2 position of the glycerol backbone. PA is then transferred to the inner mitochondrial membrane to continue cardiolipin synthesis. Fourth, magnesium-dependent phosphatidate cytidylyltransferase catalyzes the conversion of PA into CDP-diacylglycerol. Fifth, CDP-diacylglycerol--glycerol-3-phosphate 3-phosphatidyltransferase synthesizes phosphatidylglycerophosphate (PGP). Sixth, phosphatidylglycerophosphatase and protein-tyrosine phosphatase dephosphorylates PGP to form phosphatidylglycerol (PG). Last, cardiolipin synthase catalyzes the synthesis of cardiolipin by transferring a phosphatidyl group from a second CDP-diacylglycerol to PG. It requires a divalent metal cation cofactor.

Reactions among these elements:
1. Dihydroxyacetone phosphate + NADH => Glycerol 3-phosphate + NAD; catalyst: Glycerol-3-phosphate dehydrogenase [NAD(+)], cytoplasmic (Gpd1)
2. Isotetradecanoyl-CoA + Glycerol 3-phosphate => Coenzyme A + LysoPA(i-14:0/0:0); catalyst: Glycerol-3-phosphate acyltransferase

Proteins:
Glycerol-3-phosphate dehydrogenase [NAD(+)], cytoplasmic (Gpd1, P13707); Glycerol-3-phosphate dehydrogenase [NAD(+)], cytoplasmic (Gpd1, Q5DTS5); 1-Acyl-sn-glycerol-3-phosphate acyltransferase epsilon (Agpat5, Q9D1E8); 1-acyl-sn-glycerol-3-phosphate acyltransferase epsilon (Agpat5, Q8CGN6); Phosphatidate cytidylyltransferase 2 (Cds2, Q99L43); Phosphatidate cytidylyltransferase 2 (Cds2, Q6NSU1); CDP-diacylglycerol--glycerol-3-phosphate 3-phosphatidyltransferase, mitochondrial (Pgs1, Q8BHF7); CDP-diacylglycerol--glycerol-3-phosphate 3-phosphatidyltransferase, mitochondrial (Pgs1, Q8R4R7); Phosphatidylglycerophosphatase and protein-tyrosine phosphatase 1 (Ptpmt1, Q66GT5); Phosphatidylglycerophosphatase and protein-tyrosine phosphatase 1 (Ptpmt1, Q9D622); Glycerol-3-phosphate acyltransferase; Cardiolipin synthase

Genes in the diagram:
Gpam, Crls1

Metabolites:
Coenzyme A; Cytidine monophosphate; Cytidine triphosphate; Dihydroxyacetone phosphate; Glycerol 3-phosphate; Hydrogen Ion; Isotetradecanoyl-CoA; LysoPA(i-14:0/0:0); NAD; NADH; Pentadecanoyl-CoA; PG(16:0/16:0); Phosphate; Pyrophosphate; Water

References:
PMID 3027100, PMID 3755721, PMID 3015943, PMID 1721057, PMID 16682971, PMID 16141072